One subsystem of Path2Models BMID000000141900, a genome-scale metabolic model of Arthrobacter arilaitensis (strain DSM 16368 / CIP 108037 / JCM 13566 / Re117): 24 reactions and 24 genes.
The model assigns no subsystems; reactions are grouped by the KEGG pathway of their KEGG reaction, so a group may be only a fragment of its pathway. Arrows are two-way because the pipeline did not curate directions.

- H2O + citraconate(2-) <=> D-erythro-3-methylmalate(2-) in the intracellular. R03898 (EC 4.2.1.35), encoded by leuC [AARI_14350] or leuD [AARI_14360]. KEGG R03898.
- NADH(2-) + CO(2) + 2-oxobutanoate <=> D-erythro-3-methylmalate(2-) + NAD(+) in the intracellular. (2R,3S)-3-methylmalate:NAD+ oxidoreductase (EC 1.1.1.85, 1.1.1.n5), encoded by AARI_RS07805 [AARI_14240]. KEGG R00994.
- H(+) + NADH(2-) + (2S)-2-isopropyl-3-oxosuccinate(2-) <=> NAD(+) + (2R,3S)-3-isopropylmalate(2-) in the intracellular. 3-Isopropylmalate:NAD+ oxidoreductase (EC 1.1.1.85), encoded by AARI_RS07805 [AARI_14240] or MetaCyc_GI6T_1536_MONOMER. KEGG R04426.
- (2R,3S)-3-isopropylmalate(2-) <=> 2-isopropylmaleate(2-) + H2O in the intracellular. 3-Isopropylmalate hydro-lyase (EC 4.2.1.33), encoded by leuC [AARI_14350] or leuD [AARI_14360] or MetaCyc_GI6T_1551_MONOMER or MetaCyc_GI6T_1552_MONOMER. KEGG R04001.
- (2S)-2-isopropylmalate(2-) <=> 2-isopropylmaleate(2-) + H2O in the intracellular. 2-Isopropylmalate hydro-lyase (EC 4.2.1.33), encoded by leuC [AARI_14350] or leuD [AARI_14360] or MetaCyc_GI6T_1551_MONOMER or MetaCyc_GI6T_1552_MONOMER. KEGG R03968.
- H(+) + NADH(2-) + NH4(+) + 4-methyl-2-oxopentanoate <=> L-leucine zwitterion + H2O + NAD(+) in the intracellular. L-leucine:NAD+ oxidoreductase (deaminating) (EC 1.4.1.9), encoded by AARI_RS07810 [AARI_14250]. KEGG R01088.
- 4-methyl-2-oxopentanoate + L-glutamate <=> L-leucine zwitterion + 2-oxoglutarate in the intracellular. L-Leucine:2-oxoglutarate aminotransferase (EC 2.6.1.42, 2.6.1.6, 2.6.1.67), encoded by AARI_RS07810 [AARI_14250] or MetaCyc_GI6T_1537_MONOMER. KEGG R01090.
- 3-methyl-2-oxobutanoate + L-glutamate <=> L-valine zwitterion + 2-oxoglutarate in the intracellular. L-Valine:2-oxoglutarate aminotransferase (EC 2.6.1.42, 2.6.1.6), encoded by AARI_RS07810 [AARI_14250] or AARI_RS12130 [AARI_22430] or MetaCyc_GI6T_1537_MONOMER. KEGG R01214.
- 2-oxoglutarate + L-isoleucine zwitterion <=> (S)-3-methyl-2-oxovalerate + L-glutamate in the intracellular. L-Isoleucine:2-oxoglutarate aminotransferase (EC 2.6.1.42, 2.6.1.67), encoded by AARI_RS07810 [AARI_14250] or MetaCyc_GI6T_1537_MONOMER. KEGG R02199.
- H2O + (S)-3-methyl-2-oxovalerate <=> (2R,3R)-2,3-dihydroxy-3-methylpentanoate in the intracellular. (R)-2,3-Dihydroxy-3-methylpentanoate hydro-lyase (EC 4.2.1.9), encoded by ilvD [AARI_13390] or MetaCyc_GI6T_1438_MONOMER. KEGG R05070.
- H(+) + (R)-3-hydroxy-3-methyl-2-oxopentanoate + NADPH <=> (2R,3R)-2,3-dihydroxy-3-methylpentanoate + NADP(+) in the intracellular. (R)-2,3-Dihydroxy-3-methylpentanoate:NADP+ oxidoreductase (isomerizing) (EC 1.1.1.86), encoded by ilvC [AARI_13810]. KEGG R05068.
- H(+) + 3-hydroxy-3-methyl-2-oxobutanoate + NADPH <=> NADP(+) + 2,3-dihydroxy-3-methylbutanoate in the intracellular. (R)-2,3-Dihydroxy-3-methylbutanoate:NADP+ oxidoreductase (isomerizing) (EC 1.1.1.86), encoded by ilvC [AARI_13810]. KEGG R04440.
- 2,3-dihydroxy-3-methylbutanoate <=> H2O + 3-methyl-2-oxobutanoate in the intracellular. 2,3-Dihydroxy-3-methylbutanoate hydro-lyase (EC 4.2.1.9), encoded by ilvD [AARI_13390] or MetaCyc_GI6T_1438_MONOMER. KEGG R01209, R04441.
- H2O + acetyl-CoA(4-) + 3-methyl-2-oxobutanoate <=> H(+) + CoA + (2S)-2-isopropylmalate(2-) in the intracellular. acetyl-CoA:3-methyl-2-oxobutanoate C-acetyltransferase (thioester-hydrolysing, carboxymethyl-forming) (EC 2.3.3.13, 4.1.3.12), encoded by leuA [AARI_16790] or MetaCyc_GI6T_1824_MONOMER. KEGG R01213.
- 3-methyl-2-oxobutanoate + L-alanine zwitterion <=> L-valine zwitterion + pyruvate in the intracellular. L-Valine:pyruvate aminotransferase (EC 2.6.1.66), encoded by AARI_RS12130 [AARI_22430] or AARI_RS07810 [AARI_14250] or MetaCyc_GI6T_3032_MONOMER. KEGG R01215.
- H(+) + 2-oxobutanoate + pyruvate <=> (S)-2-hydroxy-2-ethyl-3-oxobutanoate + CO(2) in the intracellular. pyruvate:2-oxobutanoate acetaldehydetransferase (decarboxylating) (EC 2.2.1.6, 4.1.3.18), encoded by AARI_RS01495 [AARI_02260] or AARI_RS03430 [AARI_05820] or AARI_RS07550 [AARI_13790] or ilvN [AARI_13800] or MetaCyc_GI6T_245_MONOMER or MetaCyc_GI6T_1484_MONOMER or MetaCyc_GI6T_1485_MONOMER. KEGG R08648.
- (S)-2-hydroxy-2-ethyl-3-oxobutanoate <=> (R)-3-hydroxy-3-methyl-2-oxopentanoate in the intracellular. (S)-2-Aceto-2-hydroxybutanoate:NADP+ oxidoreductase (isomerizing) (EC 1.1.1.86, 5.4.99.3), encoded by ilvC [AARI_13810]. KEGG R05069.
- H(+) + 2 pyruvate <=> CO(2) + 2-acetyllactate in the intracellular. pyruvate:pyruvate acetaldehydetransferase (decarboxylating) (EC 2.2.1.6, 4.1.3.18), encoded by AARI_RS01495 [AARI_02260] or AARI_RS03430 [AARI_05820] or AARI_RS07550 [AARI_13790] or ilvN [AARI_13800] or MetaCyc_GI6T_245_MONOMER or MetaCyc_GI6T_1484_MONOMER or MetaCyc_GI6T_1485_MONOMER. KEGG R00006, R00226.
- 3-hydroxy-3-methyl-2-oxobutanoate <=> 2-acetyllactate in the intracellular. 2-Acetolactate methylmutase (EC 1.1.1.86, 5.4.99.3), encoded by ilvC [AARI_13810]. KEGG R03052, R05071.
- H(+) + (2S)-2-isopropyl-3-oxosuccinate(2-) <=> CO(2) + 4-methyl-2-oxopentanoate in the intracellular. R01652 (EC 1.1.1.85), encoded by AARI_RS07805 [AARI_14240]. KEGG R01652.
- H(+) + NADH(2-) + NH4(+) + 3-methyl-2-oxobutanoate <=> L-valine zwitterion + H2O + NAD(+) in the intracellular. L-Valine:NAD+ oxidoreductase(deaminating) (EC 1.4.1.23, 1.4.1.9), encoded by AARI_RS07810 [AARI_14250] or AARI_RS12130 [AARI_22430]. KEGG R01434.
- H2O + L-isoleucine zwitterion + NAD(+) <=> H(+) + NADH(2-) + NH4(+) + (S)-3-methyl-2-oxovalerate in the intracellular. L-Isoleucine:NAD+ oxidoreductase(deaminating) (EC 1.4.1.9), encoded by AARI_RS07810 [AARI_14250]. KEGG R02196.
- NH4(+) + 2-oxobutanoate <=> L-threonine zwitterion in the intracellular. L-threonine ammonia-lyase (2-oxobutanoate-forming) (EC 4.3.1.19), encoded by ilvA [AARI_07480] or MetaCyc_GI6T_811_MONOMER. KEGG R00996.
- H2O + citraconate(2-) <=> D-citramalate(2-) in the intracellular. (R)-2-Methylmalate hydro-lyase (EC 4.2.1.35), encoded by leuC [AARI_14350] or leuD [AARI_14360]. KEGG R03896.

Genes: ilvA, MetaCyc_GI6T_811_MONOMER, AARI_RS07810, AARI_RS12130, MetaCyc_GI6T_1537_MONOMER, leuC, leuD, AARI_RS07805, ilvC, MetaCyc_GI6T_1551_MONOMER, MetaCyc_GI6T_1552_MONOMER, MetaCyc_GI6T_1536_MONOMER, leuA, MetaCyc_GI6T_1824_MONOMER, MetaCyc_GI6T_3032_MONOMER, ilvD, MetaCyc_GI6T_1438_MONOMER, AARI_RS01495, AARI_RS03430, AARI_RS07550, ilvN, MetaCyc_GI6T_245_MONOMER, MetaCyc_GI6T_1484_MONOMER, MetaCyc_GI6T_1485_MONOMER

Subsystem: Valine, leucine and isoleucine biosynthesis